Tyrosine, Tryptophan, and Phenylalanine Metabolism in Salmonella enterica subsp. enterica serovar Typhimurium str. LT2
Subsystem of Published model iRR1083, a genome-scale metabolic model of Salmonella enterica subsp. enterica serovar Typhimurium str. LT2. It holds 14 reactions and 14 genes.
The model file names no subsystems; reactions are grouped by the subsystem or pathway that their identifiers have in BiGG, VMH, KEGG or MetaCyc, so a group may be only a fragment of its pathway.

reaction | equation | compartment | EC | gene rule | PMID
ANPRT: anthranilate phosphoribosyltransferase | Anthranilate + 5 Phospho alpha D ribose 1 diphosphate → Diphosphate + N 5 Phospho D ribosyl anthranilate | cytosol | 2.4.2.18 | trpD [STM1724] | -
PRAIi: phosphoribosylanthranilate isomerase irreversible | N 5 Phospho D ribosyl anthranilate → 1 2 Carboxyphenylamino 1 deoxy D ribulose 5 phosphate | cytosol | 5.3.1.24 | trpC [STM1725] | -
IGPS: indole 3 glycerol phosphate synthase | 1 2 Carboxyphenylamino 1 deoxy D ribulose 5 phosphate + H → C 3 Indolyl glycerol 3 phosphate + CO2 + H2O | cytosol | 4.1.1.48 | trpC [STM1725] | -
TRPS3: tryptophan synthase indoleglycerol phosphate | C 3 Indolyl glycerol 3 phosphate → Glyceraldehyde 3 phosphate + Indole | cytosol | 4.1.2.8, 4.2.1.20 | trpB [STM1726] and trpA [STM1727] | -
TRPS2: tryptophan synthase indole | Indole + L Serine → H2O + L Tryptophan | cytosol | 4.2.1.122, 4.2.1.20 | trpB [STM1726] and trpA [STM1727] | -
DHQS: 3 dehydroquinate synthase | 2 Dehydro 3 deoxy D arabino heptonate 7 phosphate → 3 Dehydroquinate + Phosphate | cytosol | 4.2.3.4 | aroB [STM3486] | -
PHETA1: phenylalanine transaminase | 2 Oxoglutarate + L Phenylalanine ⇌ L Glutamate + Phenylpyruvate | cytosol | 2.6.1.1, 2.6.1.5, 2.6.1.57 | tyrB [STM4248] or ilvE [STM3903] or aspC [STM0998] | -
TYRTA: tyrosine transaminase | 2 Oxoglutarate + L Tyrosine ⇌ 3 4 Hydroxyphenyl pyruvate + L Glutamate | cytosol | 2.6.1.1, 2.6.1.5, 2.6.1.57 | tyrB [STM4248] or aspC [STM0998] | -
SHKK: shikimate kinase | ATP + Shikimate → ADP + H + Shikimate 5 phosphate | cytosol | 2.7.1.71 | aroK [STM3487] or aroL [STM0388] | -
PSCVT: 3 phosphoshikimate 1 carboxyvinyltransferase | Phosphoenolpyruvate + Shikimate 5 phosphate ⇌ 5 O 1 Carboxyvinyl 3 phosphoshikimate + Phosphate | cytosol | 2.5.1.19 | aroA [STM0978] | -
CHORS: chorismate synthase | 5 O 1 Carboxyvinyl 3 phosphoshikimate → Chorismate + Phosphate | cytosol | 4.2.3.5 | aroC [STM2384] | -
CHORM: chorismate mutase | Chorismate → Prephenate | cytosol | 5.4.99.5 | pheA [STM2667] or tyrA [STM2669] | -
PPND: prephenate dehydrogenase | NAD+ + Prephenate → 3 4 Hydroxyphenyl pyruvate + CO2 + Nicotinamide adenine dinucleotide reduced | cytosol | 1.3.1.12 | tyrA [STM2669] | -
PPNDH: prephenate dehydratase | H + Prephenate → CO2 + H2O + Phenylpyruvate | cytosol | 4.2.1.51, 4.2.1.91 | pheA [STM2667] | -